Nucleotide interconversion in Escherichia coli F11
Subsystem of AGORA2 Escherichia coli F11, a genome-scale metabolic model of Escherichia coli F11, version 2.01. It holds 77 reactions and 79 genes.

- 2,3-cyclic UMP(1-) + Water -> 3-UMP(2-) + proton in the cytosol. 2,3-Cyclic UMP 3-nucleotidohydrolase (EC 3.1.4.16), encoded by ECF11_RS04840. MetaNetX MNXR34.
- 2,3-Cyclic CMP + Water -> 3-cmp + proton in the cytosol. 2,3-Cyclic CMP 3-nucleotidohydrolase (EC 3.1.4.16), encoded by ECF11_RS04840. MetaNetX MNXR35.
- 2,3-Cyclic AMP + Water -> 3-AMP(2-) + proton in the cytosol. 2,3-Cyclic AMP 3-nucleotidohydrolase (EC 3.1.4.16), encoded by ECF11_RS04840. MetaNetX MNXR36.
- 2,3-Cyclic GMP + Water -> 3-GMP + proton in the cytosol. 2,3-Cyclic GMP 3-nucleotidohydrolase (EC 3.1.4.16), encoded by ECF11_RS04840. MetaNetX MNXR37.
- AMP + ATP <-> 2 ADP in the cytosol. Adenylate Kinase (EC 2.7.4.3), encoded by WP_001313630.1 or ECF11_RS20010. Rhea 12976; KEGG R00127; MetaNetX MNXR95450.
- ATP -> 3,5-cyclic AMP(1-) + Diphosphate in the cytosol. Adenylate Cyclase (EC 4.6.1.1), encoded by (ECF11_RS23270 or WP_000281692.1 or ECF11_RS13600) or (ECF11_RS13600 or WP_000281692.1 or ECF11_RS23270). Rhea 15392; KEGG R00089; MetaNetX MNXR95444.
- 3,5-cyclic AMP(1-) + Water -> AMP + proton in the cytosol. 3, 5-Cyclic-Nucleotide Phosphodiesterase (EC 3.1.4.17, 3.1.4.53), encoded by ECF11_RS13705. Rhea 25280; KEGG R00191; MetaNetX MNXR95886.
- ADPribose + Water -> AMP + 2 proton + alpha-D-Ribose 5-phosphate in the cytosol. ADPribose Diphosphatase (EC 3.6.1.13), encoded by ECF11_RS13695 or WP_000917117.1. MetaNetX MNXR95480.
- AMP + Water -> Adenine + alpha-D-Ribose 5-phosphate in the cytosol. AMP nucleosidase (EC 3.2.2.4), encoded by WP_001060232.1 or ECF11_RS22210. MetaNetX MNXR68363.
- Adenine + Water + proton -> Hypoxanthine + Ammonium in the cytosol. adenine deaminase (EC 3.5.4.2), encoded by WP_001065681.1 or ECF11_RS02475. Rhea 23691; KEGG R01244; MetaNetX MNXR95443.
- Water + Hypoxanthine + Nicotinamide adenine dinucleotide -> proton + Nicotinamide adenine dinucleotide - reduced + Xanthine in the cytosol. hypoxanthine dehydrogenase (EC 1.17.1.4), encoded by ECF11_RS17510 or ECF11_RS17515 or ECF11_RS17520. Rhea 24673; KEGG R01768; MetaNetX MNXR100747.
- hydrogenphosphate + xanthosine <-> alpha-D-Ribose 1-phosphate + Xanthine in the cytosol. Purine-Nucleoside Phosphorylase (Xanthosine) (EC 2.4.2.-, 2.4.2.1), encoded by ECF11_RS17180 or ECF11_RS25110 or (WP_000224879.1 or WP_000283878.1). Rhea 27641; KEGG R02297; MetaNetX MNXR103349.
- Adenosine + hydrogenphosphate <-> Adenine + alpha-D-Ribose 1-phosphate in the cytosol. Purine-Nucleoside Phosphorylase (Adenosine) (EC 2.4.2.1), encoded by ECF11_RS17180 or ECF11_RS25110 or (WP_000224879.1 or WP_000283878.1). Rhea 27645; KEGG R01561; MetaNetX MNXR103343.
- P(1),P(4)-bis(5-adenosyl) tetraphosphate(4-) + Water -> 2 ADP + 2 proton in the cytosol. Ap4A hydrolase (EC 3.6.1.41), encoded by ECF11_RS22330. MetaNetX MNXR734.
- Water + adenosine 3,5-bismonophosphate(4-) -> AMP + hydrogenphosphate in the cytosol. 3, 5-Bisphosphate Nucleotidase (EC 3.1.3.7, 3.1.3.97), encoded by ECF11_RS04835. Rhea 10043; KEGG R00188; MetaNetX MNXR96321.
- 3,5-Cyclic nucleotide + Water <-> Nucleoside 5-phosphate in the cytosol. 3,5-Cyclic-nucleotide 5-nucleotidohydrolase, encoded by ECF11_RS13705.
- ATP + Cytidine -> ADP + CMP + proton in the cytosol. ATPcytidine 5-Phosphotransferase (EC 2.7.1.213, 2.7.1.48), encoded by ECF11_RS00675 or WP_001295424.1 or (ECF11_RS06630 or WP_000808355.1). Rhea 24677; KEGG R00513; MetaNetX MNXR97041.
- Cytidine + GTP -> CMP + GDP + proton in the cytosol. cytidine kinase (GTP) (EC 2.7.1.213, 2.7.1.48), encoded by ECF11_RS00675 or WP_001295424.1 or (WP_000808355.1 or ECF11_RS06630). Rhea 28165; KEGG R00517; MetaNetX MNXR97042.
- ATP + CMP <-> ADP + CDP in the cytosol. Cytidylate Kinase (CMP) (EC 2.7.4.14, 2.7.4.25), encoded by ECF11_RS11650 or WP_000125016.1. Rhea 11603; KEGG R00512; MetaNetX MNXR97047.
- ATP + CDP <-> ADP + CTP in the cytosol. Nucleoside-Diphosphate Kinase (ATP:CDP) (EC 2.7.4.6), encoded by ECF11_RS14485 or WP_000963841.1. Rhea 25240; KEGG R00570; MetaNetX MNXR101936.
- CTP + Water + proton -> Ammonium + UTP in the cytosol. dCTP deaminase (EC 3.5.4.13), encoded by WP_001234767.1 or ECF11_RS00670. MetaNetX MNXR82167.
- ATP + Ammonium + UTP -> ADP + CTP + 2 proton + hydrogenphosphate in the cytosol. CTP Synthase (NH3) (EC 6.3.4.2), encoded by ECF11_RS06750 or (WP_000207680.1 or ECF11_RS11890). Rhea 16600; KEGG R00571; MetaNetX MNXR96944.
- CTP + Reduced thioredoxin -> dCTP + Water + Oxidized thioredoxin in the cytosol. ribonucleoside-triphosphate reductase (CTP) (EC 1.17.4.2), encoded by ECF11_RS04735. KEGG R02022; MetaNetX MNXR104076.
- dCTP + Water + proton -> dUTP + Ammonium in the cytosol. dCTP deaminase (EC 3.5.4.13), encoded by ECF11_RS00670 or WP_001234767.1. Rhea 22683; KEGG R02325; MetaNetX MNXR97201.
- ATP + dUDP <-> ADP + dUTP in the cytosol. Nucleoside-Diphosphate Kinase (ATP:dUDP) (EC 2.7.4.6), encoded by ECF11_RS14485 or WP_000963841.1. Rhea 28585; KEGG R02331; MetaNetX MNXR101938.
- ATP + dCDP <-> ADP + dCTP in the cytosol. Nucleoside-Diphosphate Kinase (ATP:dCDP) (EC 2.7.4.6), encoded by ECF11_RS14485 or WP_000963841.1. Rhea 27681; KEGG R02326; MetaNetX MNXR101939.
- Cytidine + UTP -> CMP + proton + UDP in the cytosol. UTPcytidine 5-phosphotransferase (EC 2.7.1.48), encoded by ECF11_RS00675 or WP_001295424.1 or (ECF11_RS06630 or WP_000808355.1). MetaNetX MNXR73672.
- ATP + UDP <-> ADP + UTP in the cytosol. Nucleoside-Diphosphate Kinase (ATP:UDP) (EC 2.7.4.6), encoded by ECF11_RS14485 or WP_000963841.1. Rhea 25101; KEGG R00156; MetaNetX MNXR101935.
- Reduced thioredoxin + UTP -> dUTP + Water + Oxidized thioredoxin in the cytosol. ribonucleoside-triphosphate reductase (UTP) (EC 1.17.4.2), encoded by ECF11_RS04735. KEGG R02023; MetaNetX MNXR104079.
- CDP + Reduced thioredoxin -> dCDP + Water + Oxidized thioredoxin in the cytosol. Ribonucleoside-Diphosphate Reductase (CDP) (EC 1.17.4.1), encoded by ECF11_RS01550 or (ECF11_RS07540 and ECF11_RS07545 and ECF11_RS07535) or ECF11_RS01545. KEGG R02024; MetaNetX MNXR104064.
- ATP + dCMP <-> ADP + dCDP in the cytosol. Cytidylate Kinase (dCMP) (EC 2.7.4.13, 2.7.4.14, 2.7.4.25), encoded by WP_000125016.1 or ECF11_RS11650. Rhea 25097; KEGG R01665; MetaNetX MNXR97053.
- ATP + dGMP <-> ADP + dGDP in the cytosol. Deoxyguanylate Kinase (dGMP:ATP) (EC 2.7.4.12, 2.7.4.13, 2.7.4.8), encoded by (ECF11_RS02685 or WP_001295237.1 or ECF11_RS11185) or (ECF11_RS11185 or ECF11_RS02685 or WP_001295237.1). Rhea 12700; KEGG R02090; MetaNetX MNXR97320.
- ATP + dGDP <-> ADP + dGTP in the cytosol. Nucleoside-Diphosphate Kinase (ATP:dGDP) (EC 2.7.4.6), encoded by ECF11_RS14485 or WP_000963841.1. Rhea 27693; KEGG R01857; MetaNetX MNXR96118.
- dGTP + Water -> Deoxyguanosine + triphosphate(5-) in the cytosol. Nucleoside triphosphate tripolyhydrolase (EC 3.1.5.1), encoded by WP_000057086.1. MetaNetX MNXR69563.
- AMP + triphosphate(5-) <-> ADP + Diphosphate in the cytosol. adenylate kinase (Inorganic triphosphate) (EC 2.7.4.3), encoded by ECF11_RS20010 or WP_001313630.1. MetaNetX MNXR480.
- ATP + Deoxyuridine -> ADP + dUMP + proton in the cytosol. Deoxyuridine Kinase (ATP:Deoxyuridine) (EC 2.7.1.145, 2.7.1.21), encoded by (WP_000068076.1 or ECF11_RS05575) or WP_001173657.1. Rhea 28209; KEGG R02099; MetaNetX MNXR97817.
- dUMP + 5,10-Methylenetetrahydrofolate -> 7,8-Dihydrofolate + dTMP in the cytosol. Thymidylate Synthase (EC 2.1.1.45), encoded by WP_000816232.1 or ECF11_RS06375. KEGG R02101; MetaNetX MNXR104889.
- ATP + dTMP -> ADP + dTDP in the cytosol. DTMP Kinase (EC 2.7.4.12, 2.7.4.13, 2.7.4.9), encoded by WP_001257002.1 or ECF11_RS25270. Rhea 13520; KEGG R02094; MetaNetX MNXR97804.
- ATP + dTDP <-> ADP + dTTP in the cytosol. Nucleoside-Diphosphate Kinase (ATP:dTDP) (EC 2.7.4.6), encoded by ECF11_RS14485 or WP_000963841.1. Rhea 27685; KEGG R02093; MetaNetX MNXR101937.
- ATP + dUMP <-> ADP + dUDP in the cytosol. ATP:dUMP Phosphotransferase (EC 3.2.1.18), encoded by WP_001295237.1 or ECF11_RS02685 or ECF11_RS11185. MetaNetX MNXR70065.
- Deoxyuridine + hydrogenphosphate <-> 2-Deoxy-D-ribose 1-phosphate + uracil in the cytosol. Deoxyuridine Phosphorylase (EC 2.4.2.1, 2.4.2.2, 2.4.2.3, 2.4.2.4), encoded by ECF11_RS17180 or (WP_000283878.1 or WP_000224879.1). Rhea 22827; KEGG R02484; MetaNetX MNXR97818.
- Guanosine 3-diphosphate 5-triphosphate + Water -> proton + hydrogenphosphate + Guanosine 3,5-bis(diphosphate) in the cytosol. guanosine-5-triphosphate,3-diphosphate diphosphatase (EC 3.6.1.40), encoded by ECF11_RS23845 or ECF11_RS24115 or WP_000535977.1_B or WP_000535977.1_A. MetaNetX MNXR69191.
- Water + Guanosine 3,5-bis(diphosphate) -> GDP + Diphosphate in the cytosol. guanosine-3,5-bis(diphosphate) 3-diphosphatase (EC 3.1.7.2), encoded by ECF11_RS02675 or ECF11_RS06730. MetaNetX MNXR69771.
- Water + Inosine -> Hypoxanthine + D-ribose in the cytosol. Inosine hydrolase (EC 3.2.2.8), encoded by ECF11_RS01170 or ECF11_RS22450. MetaNetX MNXR69281.
- ATP + GDP <-> ADP + GTP in the cytosol. Nucleoside-Diphosphate Kinase (ATP:GDP) (EC 2.7.4.6), encoded by ECF11_RS14485 or WP_000963841.1. Rhea 27689; KEGG R00330; MetaNetX MNXR96119.
- ATP + dIDP <-> ADP + dITP(4-) in the cytosol. Nucleoside-Diphosphate Kinase (ATP:DIDP) (EC 2.7.4.6), encoded by WP_000963841.1. Rhea 30942; KEGG R03530; MetaNetX MNXR101934.
- ATP + Nucleoside phosphate <-> ADP + Nucleoside diphosphate in the cytosol. ATP:nucleoside-phosphate phosphotransferase, encoded by ECF11_RS11185 or WP_001295237.1 or ECF11_RS02685.
- dAMP(2-) + Water -> 2-deoxyadenosine + hydrogenphosphate in the cytosol. 5-Nucleotidase (dAMP) (EC 3.1.3.5, 3.1.3.89), encoded by ECF11_RS20040 or ECF11_RS14765. Rhea 29374; KEGG R02088; MetaNetX MNXR102036.
- 2-deoxyadenosine + Water + proton -> Deoxyinosine + Ammonium in the cytosol. Deoxyadenosine Deaminase (EC 3.5.4.4), encoded by ECF11_RS18780 or WP_000567511.1. Rhea 28193; KEGG R02556; MetaNetX MNXR97076.
- AMP + Water -> Adenosine + hydrogenphosphate in the cytosol. 5-Nucleotidase (AMP) (EC 3.1.3.5), encoded by ECF11_RS14765 or ECF11_RS20040. Rhea 29378; KEGG R00183; MetaNetX MNXR102037.
- Adenosine + ATP -> ADP + AMP + proton in the cytosol. Adenosine Kinase (EC 2.7.1.20, 2.7.1.74), encoded by WP_001269522.1 or ECF11_RS23065. Rhea 20827; KEGG R00185; MetaNetX MNXR95456.
- dGMP + Water -> Deoxyguanosine + hydrogenphosphate in the cytosol. 5-Nucleotidase (dGMP) (EC 3.1.3.5, 3.1.3.89), encoded by ECF11_RS20040 or ECF11_RS14765. Rhea 29382; KEGG R01968; MetaNetX MNXR102038.
- 3,5-cyclic GMP(1-) + Water -> GMP + proton in the cytosol. 3, 5-Cyclic-Nucleotide Phosphodiesterase (EC 3.1.4.17, 3.1.4.35), encoded by ECF11_RS13705. Rhea 16960; KEGG R01234; MetaNetX MNXR100078.
- ATP + GMP <-> ADP + GDP in the cytosol. Guanylate Kinase (GMP:ATP) (EC 2.7.4.8), encoded by (ECF11_RS11185 or ECF11_RS02685 or WP_001295237.1) or (ECF11_RS11185 or ECF11_RS02685 or WP_001295237.1). Rhea 20783; KEGG R00332; MetaNetX MNXR100144.
- dATP + GMP <-> dADP + GDP in the cytosol. guanylate kinase (GMPdATP) (EC 2.7.4.8), encoded by ECF11_RS11185 or ECF11_RS02685 or WP_001295237.1. MetaNetX MNXR69139.
- ATP + dADP <-> ADP + dATP in the cytosol. Nucleoside-Diphosphate Kinase (ATP:dADP) (EC 2.7.4.6), encoded by ECF11_RS14485 or WP_000963841.1. Rhea 27677; KEGG R01137; MetaNetX MNXR101940.
- ATP + dAMP(2-) <-> ADP + dADP in the cytosol. ATP:AMP Phosphotransferase Ec:2.7.4.11, encoded by ECF11_RS20010 or WP_001313630.1. MetaNetX MNXR68634.
- GMP + 2 proton + Nicotinamide adenine dinucleotide phosphate - reduced -> IMP + Nicotinamide adenine dinucleotide phosphate + Ammonium in the cytosol. GMP Reductase (EC 1.7.1.7), encoded by ECF11_RS23070. Rhea 17188; KEGG R01134; MetaNetX MNXR100382.
- L-aspartate + GTP + IMP -> N6-(1,2-Dicarboxyethyl)-AMP + GDP + 2 proton + hydrogenphosphate in the cytosol. Adenylosuccinate Synthase (EC 6.3.4.4), encoded by WP_000527955.1_B or ECF11_RS05060 or WP_000527955.1_A or ECF11_RS24635. Rhea 15756; KEGG R01135; MetaNetX MNXR95495.
- Water + IMP + Nicotinamide adenine dinucleotide -> proton + Nicotinamide adenine dinucleotide - reduced + Xanthosine 5-phosphate in the cytosol. IMP Dehydrogenase (EC 1.1.1.205), encoded by ECF11_RS16115 or WP_001296289.1. Rhea 11711; KEGG R01130; MetaNetX MNXR100830.
- Water + Xanthosine 5-phosphate -> hydrogenphosphate + xanthosine in the cytosol. 5-Nucleotidase (XMP) (EC 3.1.3.5), encoded by ECF11_RS20040 or ECF11_RS14765. Rhea 28533; KEGG R02719; MetaNetX MNXR102029.
- Water + xanthosine -> D-ribose + Xanthine in the cytosol. Xanthosine hydrolase (EC 3.2.2.8), encoded by ECF11_RS01170 or ECF11_RS22450. MetaNetX MNXR70077.
- Guanosine + Water + proton <-> Ammonium + xanthosine in the cytosol. Guanosine Aminohydrolase (EC 3.5.4.15), encoded by ECF11_RS00490. KEGG R02145; MetaNetX MNXR105466.
- GMP + Water -> Guanosine + hydrogenphosphate in the cytosol. 5-Nucleotidase (GMP) (EC 3.1.3.5), encoded by ECF11_RS20040 or ECF11_RS14765. Rhea 27717; KEGG R01227; MetaNetX MNXR100381.
- Guanosine + Water -> Guanine + D-ribose in the cytosol. Guanosine ribohydrolase (EC 3.2.2.1), encoded by ECF11_RS22450 or ECF11_RS01170. MetaNetX MNXR69180.
- ATP + Guanosine -> ADP + GMP + proton in the cytosol. guanosine kinase (EC 2.7.1.73), encoded by ECF11_RS20025. MetaNetX MNXR2817.
- ADP + Reduced thioredoxin -> dADP + Water + Oxidized thioredoxin in the cytosol. Ribonucleoside-Diphosphate Reductase (ADP) (EC 1.17.4.1), encoded by ECF11_RS01550 or (ECF11_RS07540 and ECF11_RS07545 and ECF11_RS07535) or ECF11_RS01545. KEGG R02017; MetaNetX MNXR104060.
- GDP + Reduced thioredoxin -> dGDP + Water + Oxidized thioredoxin in the cytosol. Ribonucleoside-Diphosphate Reductase (GDP) (EC 1.17.4.1), encoded by ECF11_RS01550 or (ECF11_RS07540 and ECF11_RS07535 and ECF11_RS07545) or ECF11_RS01545. KEGG R02019; MetaNetX MNXR104062.
- Reduced thioredoxin + UDP -> dUDP + Water + Oxidized thioredoxin in the cytosol. Ribonucleoside-Diphosphate Reductase (UDP) (EC 1.17.4.1), encoded by ECF11_RS01550 or (ECF11_RS07535 and ECF11_RS07545 and ECF11_RS07540) or ECF11_RS01545. KEGG R02018; MetaNetX MNXR104066.
- ATP + Reduced thioredoxin -> dATP + Water + Oxidized thioredoxin in the cytosol. ribonucleoside-triphosphate reductase (ATP) (EC 1.17.4.2), encoded by ECF11_RS04735. KEGG R02014; MetaNetX MNXR104070.
- GTP + Reduced thioredoxin -> dGTP + Water + Oxidized thioredoxin in the cytosol. ribonucleoside-triphosphate reductase (GTP) (EC 1.17.4.2), encoded by ECF11_RS04735. KEGG R02020; MetaNetX MNXR104073.
- ATP + proton + sulfate -> 5-adenylyl sulfate(2-) + Diphosphate in the cytosol. Sulfate Adenylyltransferase (EC 2.7.7.4), encoded by (WP_000372396.1 or ECF11_RS06890) or ECF11_RS06895. KEGG R00529; MetaNetX MNXR104240.
- 5-adenylyl sulfate(2-) + ATP -> ADP + proton + Phosphoadenosine phosphosulfate in the cytosol. Adenylyl-Sulfate Kinase (EC 2.7.1.25), encoded by ECF11_RS06900. Rhea 24155; KEGG R00509; MetaNetX MNXR95159.
- ATP + Thymidine -> ADP + dTMP + proton in the cytosol. Thymidine Kinase (ATP:Thymidine) (EC 2.7.1.145, 2.7.1.21), encoded by (ECF11_RS05575 or WP_000068076.1) or WP_001173657.1. KEGG R01567; MetaNetX MNXR104885.
- ATP + UMP <-> ADP + UDP in the cytosol. UMP Kinase (EC 2.7.4.14, 2.7.4.22, 2.7.4.4), encoded by (ECF11_RS20010 or WP_001313630.1) or (ECF11_RS11185 or ECF11_RS02685 or WP_001295237.1). KEGG R00158; MetaNetX MNXR105118.
- Cytidine + ITP(3-) -> CMP + proton + IDP(3-) in the cytosol. ITPcytidine 5-phosphotransferase (EC 2.7.4.14), encoded by (ECF11_RS11650 or WP_000125016.1) or (WP_000808355.1 or ECF11_RS06630). MetaNetX MNXR73711.
- ATP + IDP(3-) <-> ADP + ITP(3-) in the cytosol. Nucleoside-Diphosphate Kinase (ATP:IDP) (EC 2.7.4.6), encoded by ECF11_RS14485 or WP_000963841.1. Rhea 30350; KEGG R00722; MetaNetX MNXR101941.

Genes: ECF11_RS04840, WP_001065681.1, ECF11_RS02475, WP_001313630.1, ECF11_RS20010, ECF11_RS23270, WP_000281692.1, ECF11_RS13600, WP_001269522.1, ECF11_RS23065, ECF11_RS13695, WP_000917117.1, ECF11_RS06900, WP_000527955.1_B, ECF11_RS05060, WP_000527955.1_A, ECF11_RS24635, WP_001060232.1, ECF11_RS22210, ECF11_RS22330, ECF11_RS04835, ECF11_RS13705, ECF11_RS06750, WP_000207680.1, ECF11_RS11890, ECF11_RS00675, WP_001295424.1, ECF11_RS06630, WP_000808355.1, ECF11_RS11650, WP_000125016.1, ECF11_RS18780, WP_000567511.1, ECF11_RS00670, WP_001234767.1, ECF11_RS02685, WP_001295237.1, ECF11_RS11185, WP_001257002.1, ECF11_RS25270, WP_000068076.1, ECF11_RS05575, WP_001173657.1, ECF11_RS17180, WP_000283878.1, WP_000224879.1, ECF11_RS23070, ECF11_RS22450, ECF11_RS01170, ECF11_RS20025, ECF11_RS23845, ECF11_RS24115, WP_000535977.1_B, WP_000535977.1_A, ECF11_RS17510, ECF11_RS17515, ECF11_RS17520, ECF11_RS16115, WP_001296289.1, ECF11_RS14485, WP_000963841.1, ECF11_RS20040, ECF11_RS14765, WP_000057086.1, ECF11_RS02675, ECF11_RS06730, ECF11_RS25110, ECF11_RS01550, ECF11_RS07540, ECF11_RS07545, ECF11_RS07535, ECF11_RS01545, ECF11_RS04735, WP_000372396.1, ECF11_RS06890, ECF11_RS06895, WP_000816232.1, ECF11_RS06375, ECF11_RS00490